FNED7-bin-6 (celawson87/reverseEcology): Cysteine and methionine metabolism
Organism: an organism or community that the file does not name
13 reactions and 13 genes.
The model file names no subsystems; reactions are grouped by the subsystem or pathway that their identifiers have in BiGG, VMH, KEGG or MetaCyc, so a group may be only a fragment of its pathway.

reaction | equation | compartment | EC | gene rule | PMID
acetyl CoA L serine O acetyltransferase | Acetyl-CoA + L-Serine => CoA + O-Acetyl-L-serine | cytosol | 2.3.1.30 | FNED7-bin-6_CDS_2159 | -
O3 acetyl L serine hydrogen sulfide 2 amino 2 carboxyethyltransferase | H2S + O-Acetyl-L-serine => Acetate + L-Cysteine | cytosol | 2.5.1.47, 2.5.1.65 | FNED7-bin-6_CDS_2160 | -
O-Acetyl-L-homoserine succinate-lyase (adding cysteine) | L-Cysteine + O-Acetyl-L-homoserine <=> Acetate + H+ + Cystathionine | cytosol | 2.5.1.48 | FNED7-bin-6_CDS_1917 | -
O4 succinyl L homoserine hydrogen sulfide S 3 amino 3 carboxypropyltransferase | H2S + O-Succinyl-L-homoserine => Succinate + Homocysteine | cytosol | 2.5.1.-, 2.5.1.48 | FNED7-bin-6_CDS_2130 or FNED7-bin-6_CDS_1797 | -
5-Methyltetrahydrofolate:L-homocysteine S-methyltransferase | Homocysteine + 5-Methyltetrahydrofolate <=> L-Methionine + Tetrahydrofolate | cytosol | 2.1.1.13 | FNED7-bin-6_CDS_2470 | -
ATP L methionine S adenosyltransferase | H2O + ATP + L-Methionine => Phosphate + PPi + S-Adenosyl-L-methionine + H+ | cytosol | 2.5.1.6 | FNED7-bin-6_CDS_2492 | -
L-methionine:oxidized-thioredoxin S-oxidoreductase | H2O + L-Methionine + trdox <=> L-Methionine S-oxide + trdrd | cytosol | 1.8.4.13, 1.8.4.14 | FNED7-bin-6_CDS_1922 | -
O acetyl L homoserine acetate lyase L homocysteine forming | H2S2O3 + O-Acetyl-L-homoserine + trdrd => Acetate + H+ + Sulfite + Homocysteine + trdox | cytosol | - | FNED7-bin-6_CDS_2130 or FNED7-bin-6_CDS_1797 | -
S-Adenosyl-L-homocysteine hydrolase | H2O + S-Adenosyl-homocysteine <=> Homocysteine + Adenosine | cytosol | 3.3.1.1 | FNED7-bin-6_CDS_1932 | -
O Succinyl L homoserine succinate lyase deaminating 2 oxobutanoate forming | H2O + O-Succinyl-L-homoserine => NH3 + Succinate + H+ + 2-Oxobutyrate | cytosol | 2.5.1.48, 4.3.1.- | FNED7-bin-6_CDS_1917 | -
Acetyl-CoA:L-homoserine O-acetyltransferase | Acetyl-CoA + L-Homoserine => CoA + O-Acetyl-L-homoserine | cytosol | 2.3.1.31 | FNED7-bin-6_CDS_1796 or FNED7-bin-6_CDS_1649 | -
O acetyl L homoserine hydrogen sulfide S 3 amino 3 carboxypropyltransferase | H2S + O-Acetyl-L-homoserine => Acetate + Homocysteine | cytosol | 2.5.1.49, 4.2.99.10 | FNED7-bin-6_CDS_1797 or FNED7-bin-6_CDS_2130 | -
3-Mercaptolactate:NAD+ oxidoreductase | NAD + 3-Mercaptolactate <=> NADH + H+ + Mercaptopyruvate | cytosol | 1.1.1.27 | FNED7-bin-6_CDS_2188 or FNED7-bin-6_CDS_2189 | -